Alternate Carbon Metabolism in an organism or community that the file does not name
Subsystem of M_barkeri_iAF692 (ankueken/network_reduction_by_balanced_complexes), a genome-scale metabolic model of an organism or community that the file does not name. It holds 10 reactions.
The model file names no subsystems; reactions are grouped by the subsystem or pathway that their identifiers have in BiGG, VMH, KEGG or MetaCyc, so a group may be only a fragment of its pathway.

1. Aldehyde dehydrogenase (acetaldehyde, NAD) (ALDD2x), EC 1.2.1.3, 1.2.1.5
   Acetaldehyde + H2O + Nicotinamide adenine dinucleotide => Acetate + 2 H+ + Nicotinamide adenine dinucleotide - reduced  (cytosol)

2. Glycogen synthase  UDPGlc (GLCS2)
   UDPglucose => Glycogen C6H10O5 + H+ + UDP C9H11N2O12P2  (cytosol)

3. Glucan 1 4 alpha glucosidase (GLCGSD)
   Glycogen C6H10O5 + H2O => D-Glucose  (cytosol)

4. Phenylacetate-CoA ligase (PACCOAL), EC 6.2.1.30
   ATP C10H12N5O13P3 + Coenzyme A + Phenylacetic acid => AMP C10H12N5O7P + Phenylacetyl-CoA + Diphosphate  (cytosol)

5. Arginine deiminase (ARGDr_f), EC 3.5.3.6
   L-Arginine + H2O => L-Citrulline + Ammonium  (cytosol)

6. Arginine deiminase (ARGDr_b), EC 3.5.3.6
   L-Citrulline + Ammonium => L-Arginine + H2O  (cytosol)

7. Phosphoglucomutase (PGMT_f), EC 5.4.2.2, 5.4.2.5, 5.4.2.8
   D-Glucose 1-phosphate => D-Glucose 6-phosphate  (cytosol)

8. Phosphoglucomutase (PGMT_b), EC 5.4.2.2, 5.4.2.5, 5.4.2.8
   D-Glucose 6-phosphate => D-Glucose 1-phosphate  (cytosol)

9. Propionate kinase (PPAKr_f), EC 2.7.2.15
   ADP C10H12N5O10P2 + Propanoyl phosphate => ATP C10H12N5O13P3 + Propionate (n-C3:0)  (cytosol)

10. Propionate kinase (PPAKr_b), EC 2.7.2.15
   ATP C10H12N5O13P3 + Propionate (n-C3:0) => ADP C10H12N5O10P2 + Propanoyl phosphate  (cytosol)